Pentose and glucuronate interconversions in Amylolactobacillus amylophilus DSM 20533 = JCM 1125
Subsystem of Lactobacillus amylophilus DSM 20533 = JCM 1125 (Tjmoutinho/Lactobacillus), a genome-scale metabolic model of Amylolactobacillus amylophilus DSM 20533 = JCM 1125. It holds 6 reactions and 6 genes.
The model file names no subsystems; reactions are grouped by the subsystem or pathway that their identifiers have in BiGG, VMH, KEGG or MetaCyc, so a group may be only a fragment of its pathway.

reaction | equation | compartment | EC | gene rule | PMID
D-xylose aldose-ketose-isomerase | Xylose ⇌ D-Lyxulose | cytosol | 5.3.1.5 | 1423721_._4_._peg_._467 | -
UTP:alpha-D-glucose-1-phosphate uridylyltransferase | UTP + Glucose-1-phosphate ⇌ PPi + UDP-glucose | cytosol | 2.7.7.9 | 1423721_._4_._peg_._293 | -
rxn05122 | H2O + Digalacturonate ⇌ 2 D-Galacturonate | cytosol | 3.2.1.67 | 1423721_._4_._peg_._1583 | -
L-Arabitol:NADP+ 1-oxidoreductase | NADP + L-Lyxitol ⇌ NADPH + H+ + L-Arabinose | cytosol | 1.1.1.21 | 1423721_._4_._peg_._220 | -
L-Arabinose aldose-ketose-isomerase | L-Arabinose ⇌ L-Ribulose | cytosol | 5.3.1.4 | 1423721_._4_._peg_._432 | -
L-xylulose 1-phosphate glycolaldehyde-lyase (glycerone-phosphate-forming) | L-Xylulose 1-phosphate ⇌ Glycerone-phosphate + Glycolaldehyde | cytosol | 4.1.2.19 | 1423721_._4_._peg_._1498 | -

Genes: 1423721_._4_._peg_._432, 1423721_._4_._peg_._467, 1423721_._4_._peg_._293, 1423721_._4_._peg_._1583, 1423721_._4_._peg_._220, 1423721_._4_._peg_._1498